One subsystem of AGORA2 Staphylococcus epidermidis VCU120, a genome-scale metabolic model of Staphylococcus epidermidis VCU120, version 2.01: 12 reactions and 13 genes.

1. acyl-carrier protein synthase, EC 2.7.8.7
   apoprotein + CoA → acyl carrier protein + H+ + adenosine 3,5-bismonophosphate(4-)  (cytosol)
   Genes: SEVCU120_RS02935 or (SEVCU120_RS11360 or ppdK)

2. ATP:Pantothenate 4-Phosphotransferase, EC 2.7.1.33
   ATP + pantetheine ⇌ ADP + H+ + Pantetheine 4-phosphate  (cytosol)
   Genes: 904337.3.1885_8.peg

3. Phosphopantetheine Adenylyltransferase (Ec 2.7.7.3)
   ATP + H+ + Pantetheine 4-phosphate → Dephospho-CoA + Diphosphate  (cytosol)
   Genes: 904337.3.664_15.peg

4. Dephospho Coenzyme A Kinase, EC 2.7.1.24
   ATP + Dephospho-CoA → ADP + CoA + H+  (cytosol)
   Genes: 904337.3.2109_12.peg

5. 2 dehydropantoate formaldehyde lyase 3 methyl 2 oxobutanoate forming
   2-Dehydropantoate ⇌ 3-methyl-2-oxobutanoate + formaldehyde  (cytosol)
   Genes: SEVCU120_RS08370

6. 3-methyl-2-oxobutanoate hydroxymethyltransferase, EC 2.1.2.11
   3-methyl-2-oxobutanoate + H2O + 5,10-Methylenetetrahydrofolate → 2-Dehydropantoate + 5,6,7,8-Tetrahydrofolate  (cytosol)
   Genes: 904337.3.120.peg

7. 2-dehydropantoate 2-reductase, EC 1.1.1.169
   2-Dehydropantoate + H+ + NADPH → NADP+ + (R)-Pantoate  (cytosol)
   Genes: 904337.3.119.peg or 904337.3.2041.peg

8. pantothenate synthase, EC 6.3.2.1
   beta-alanine + ATP + (R)-Pantoate → AMP + H+ + (R)-Pantothenate + Diphosphate  (cytosol)
   Genes: 904337.3.121.peg

9. Pantothenate Kinase, EC 2.7.1.33
   ATP + (R)-Pantothenate → D-4-Phosphopantothenate + ADP + H+  (cytosol)
   Genes: 904337.3.1885_8.peg

10. Phosphopantothenate-Cysteine Ligase, EC 6.3.2.-, 6.3.2.5
   D-4-Phosphopantothenate + ATP + L-cysteine → N-((R)-4-Phosphopantothenoyl)-L-cysteine + AMP + H+ + Diphosphate  (cytosol)
   Genes: SEVCU120_RS08945

11. Phosphopantothenoylcysteine Decarboxylase, EC 4.1.1.36
   N-((R)-4-Phosphopantothenoyl)-L-cysteine + H+ → CO2 + Pantetheine 4-phosphate  (cytosol)
   Genes: 904337.3.601.peg

12. (R)-4-Phosphopantothenate:L-Cysteine Ligase Ec:6.3.2.5
   D-4-Phosphopantothenate + CTP + L-cysteine → N-((R)-4-Phosphopantothenoyl)-L-cysteine + CMP + H+ + Diphosphate  (cytosol)
   Genes: 904337.3.601.peg

Genes: SEVCU120_RS08370, SEVCU120_RS02935, SEVCU120_RS11360, ppdK, 904337.3.2109_12.peg, 904337.3.119.peg, 904337.3.2041.peg, 904337.3.120.peg, 904337.3.121.peg, 904337.3.1885_8.peg, 904337.3.601.peg, SEVCU120_RS08945, 904337.3.664_15.peg

Subsystem: CoA synthesis